Glycine and Serine Metabolism in an organism or community that the file does not name
Subsystem of fbc_iIA409_20Z (3) (DinaSarsam25/BIOL668-broken-and-fixed-codes_spring-25-), a genome-scale metabolic model of an organism or community that the file does not name. It holds 3 reactions and 3 genes.
The model file names no subsystems; reactions are grouped by the subsystem or pathway that their identifiers have in BiGG, VMH, KEGG or MetaCyc, so a group may be only a fragment of its pathway.

1. glycerate 2-kinase (GLYCK2), EC 2.7.1.165, 2.7.1.31
   ATP + D-glycerate <=> H+ + ADP + 3-phospho-D-glycerate  (cytosol)
   Genes: MEALZ_3222

2. phosphoglycerate dehydrogenase (PGCD), EC 1.1.1.95
   NAD+ + 3-phospho-D-glycerate => H+ + NADH + 3-phospho-hydroxypyruvate  (cytosol)
   Genes: MEALZ_1031

3. phosphoserine transaminase (PSERT), EC 2.6.1.52
   L-glutamate + 3-phospho-hydroxypyruvate => 2-oxoglutarate + 3-phospho-L-serine  (cytosol)
   Genes: MEALZ_2499

Genes: MEALZ_3222, MEALZ_1031, MEALZ_2499